# Biosynthesis of amino acids - Candidatus Southlakia epibionticum
KEGG pathway sepb01230
Organism: Candidatus Southlakia epibionticum (Prokaryotes > Bacteria > Bacteria incertae sedis > Southlakia)
The steps and any description are KEGG's general ones. This genome's genes are matched to them by orthology.
Only part of this genome's gene assignments is listed here.
Class: Pathway map

Glycolysis, core module involving three-carbon compounds (module M00002, partly present)
(1) Glycerone phosphate <=> D-Glyceraldehyde 3-phosphate. D-Glyceraldehyde 3-phosphate <=> Glycerone phosphate (R01015, EC 5.3.1.1). Catalysed by triosephosphate isomerase (TIM): SEML1_0670.
(2) D-Glyceraldehyde 3-phosphate <=> 3-Phospho-D-glyceroyl phosphate. D-Glyceraldehyde 3-phosphate + Orthophosphate + NAD+ <=> 3-Phospho-D-glyceroyl phosphate + NADH + H+ (R01061, EC 1.2.1.12). Catalysed by glyceraldehyde 3-phosphate dehydrogenase (phosphorylating): gap (SEML1_0553).
(3) 3-Phospho-D-glyceroyl phosphate <=> 3-Phospho-D-glycerate. Reaction R01512.
(4) 3-Phospho-D-glycerate <=> 2-Phospho-D-glycerate. 2-Phospho-D-glycerate <=> 3-Phospho-D-glycerate (R01518, EC 5.4.2.11). Catalysed by 2,3-bisphosphoglycerate-dependent phosphoglycerate mutase: SEML1_0709.
(5) 2-Phospho-D-glycerate <=> Phosphoenolpyruvate. 2-Phospho-D-glycerate <=> Phosphoenolpyruvate + H2O (R00658, EC 4.2.1.11). Catalysed by enolase 1/2/3: eno (SEML1_0710).
(6) Phosphoenolpyruvate => Pyruvate. ATP + Pyruvate <=> ADP + Phosphoenolpyruvate (R00200, EC 2.7.1.40). Catalysed by pyruvate kinase: pyk (SEML1_0671).

Further reactions
* N-Acetyl-L-citrulline => L-Citrulline. N-Acetyl-L-citrulline + H2O <=> Acetate + L-Citrulline (R09107, EC 3.5.1.16). Catalysed by acetylornithine deacetylase: SEML1_0810.
* L-Methionine => S-Adenosyl-L-methionine. Orthophosphate + Diphosphate + S-Adenosyl-L-methionine <=> ATP + L-Methionine + H2O (R00177, EC 2.5.1.6). Catalysed by S-adenosylmethionine synthetase: SEML1_0841.
* N-Acetylornithine => L-Ornithine. N-Acetylornithine + H2O <=> Acetate + L-Ornithine (R00669, EC 3.5.1.16). Catalysed by acetylornithine deacetylase: SEML1_0810.
* D-Xylulose 5-phosphate <=> D-Ribulose 5-phosphate. D-Ribulose 5-phosphate <=> D-Xylulose 5-phosphate (R01529, EC 5.1.3.1). Catalysed by ribulose-phosphate 3-epimerase: SEML1_0551.
* D-Ribulose 5-phosphate <=> D-Ribose 5-phosphate. D-Ribose 5-phosphate <=> D-Ribulose 5-phosphate (R01056, EC 5.3.1.6). Catalysed by ribose 5-phosphate isomerase B: SEML1_0552.
* Prephenate => Phenylpyruvate. Prephenate <=> Phenylpyruvate + H2O + CO2 (R01373, EC 4.2.1.51). Catalysed by prephenate dehydratase: SEML1_0838.
* L-Arogenate => L-Phenylalanine. L-Arogenate <=> L-Phenylalanine + H2O + CO2 (R00691, EC 4.2.1.51). Catalysed by prephenate dehydratase: SEML1_0838.
* Glycine <=> L-Serine. 5,10-Methylenetetrahydrofolate + Glycine + H2O <=> Tetrahydrofolate + L-Serine (R00945, EC 2.1.2.1). Catalysed by glycine hydroxymethyltransferase: SEML1_0688.
